Pentose phosphate pathway in Enterococcus sp GMD4E
Subsystem of AGORA2 Enterococcus sp GMD4E, a genome-scale metabolic model of Enterococcus sp GMD4E, version 2.01. It holds 23 reactions and 23 genes.

1. Deoxyribokinase (DRBK), EC 2.7.1.15
   ATP + 2-deoxy-D-ribose -> 2-deoxy-D-ribose 5-phosphate(2-) + ADP + proton  (cytosol)
   Genes: GMD4E_RS16050

2. 2-Deoxy-D-ribose-5-phosphate acetaldehyde-lyase (DRPAr), EC 4.1.2.4
   2-deoxy-D-ribose 5-phosphate(2-) <-> Acetaldehyde + Glyceraldehyde 3-phosphate  (cytosol)
   Genes: GMD4E_RS19700

3. 2-dehydro-3-deoxy-D-gluconate-6-phosphate (EDA_R), EC 4.1.2.14
   2-Dehydro-3-deoxy-D-gluconate 6-phosphate <-> Glyceraldehyde 3-phosphate + Pyruvate  (cytosol)
   Genes: (GMD4E_RS21035 or GMD4E_RS12615) and GMD4E_RS12615

4. Transaldolase (TALA), EC 2.2.1.2
   Glyceraldehyde 3-phosphate + Sedoheptulose 7-phosphate <-> D-Erythrose 4-phosphate + D-Fructose 6-phosphate  (cytosol)
   Genes: GMD4E_RS18765

5. Sedoheptulose 1,7-bisphosphate D-glyceraldehyde-3-phosphate-lyase (FBA3), EC 4.1.2.13
   Sedoheptulose 1,7-bisphosphate <-> Dihydroxyacetone phosphate + D-Erythrose 4-phosphate  (cytosol)
   Genes: GMD4E_RS14340 or GMD4E_RS20215

6. Transketolase (TKT2), EC 2.2.1.1
   D-Erythrose 4-phosphate + D-xylulose 5-phosphate(2-) <-> D-Fructose 6-phosphate + Glyceraldehyde 3-phosphate  (cytosol)
   Genes: GMD4E_RS22640

7. Transketolase (TKT1), EC 2.2.1.1
   alpha-D-Ribose 5-phosphate + D-xylulose 5-phosphate(2-) <-> Glyceraldehyde 3-phosphate + Sedoheptulose 7-phosphate  (cytosol)
   Genes: GMD4E_RS22640

8. ATPSedoheptulose 7-phosphate 1-phosphotransferase (PFK_3), EC 2.7.1.11
   ATP + Sedoheptulose 7-phosphate -> ADP + proton + Sedoheptulose 1,7-bisphosphate  (cytosol)
   Genes: GMD4E_RS15025

9. 2-Deoxy-D-Ribose 1-Phosphate 1, 5-Phosphomutase Ec:5.4.2.7 (r0570)
   2-Deoxy-D-ribose 1-phosphate <-> 2-deoxy-D-ribose 5-phosphate(2-)  (cytosol)
   Genes: GMD4E_RS19730

10. beta-D-Glucose-6-phosphateNADP+ 1-oxoreductase (G6PBDH), EC 1.1.1.49
   beta-D-glucose 6-phosphate + Nicotinamide adenine dinucleotide phosphate <-> 6-phospho-D-glucono-1,5-lactone + proton + Nicotinamide adenine dinucleotide phosphate - reduced  (cytosol)
   Genes: GMD4E_RS18085

11. glucose 6-phosphate dehydrogenase (G6PDH2)
   D-Glucose 6-phosphate + Nicotinamide adenine dinucleotide phosphate -> 6-phospho-D-glucono-1,5-lactone + proton + Nicotinamide adenine dinucleotide phosphate - reduced  (cytosol)
   Genes: GMD4E_RS18085

12. gluconokinase (GNK), EC 2.7.1.12
   ATP + D-gluconate -> 6-Phospho-D-gluconate + ADP + proton  (cytosol)
   Genes: GMD4E_RS12925

13. Phosphogluconate Dehydrogenase (GND), EC 1.1.1.351, 1.1.1.44
   6-Phospho-D-gluconate + Nicotinamide adenine dinucleotide phosphate -> Carbon dioxide + Nicotinamide adenine dinucleotide phosphate - reduced + D-ribulose 5-phosphate(2-)  (cytosol)
   Genes: GMD4E_RS18720 or GMD4E_RS0111695 or GMD4E_RS15050

14. Ribulose 5-Phosphate 3-Epimerase (RPE), EC 5.1.3.1
   D-ribulose 5-phosphate(2-) <-> D-xylulose 5-phosphate(2-)  (cytosol)
   Genes: GMD4E_RS13335 or GMD4E_RS21060

15. D-Xylulose 5-phosphate D-glyceraldehyde-3-phosphate-lyase (XU5PG3PL), EC 4.1.2.22
   hydrogenphosphate + D-xylulose 5-phosphate(2-) -> Acetyl phosphate + Glyceraldehyde 3-phosphate + Water  (cytosol)
   Genes: GMD4E_RS19535

16. Ribose-5-Phosphate Isomerase (RPI), EC 5.3.1.6
   alpha-D-Ribose 5-phosphate <-> D-ribulose 5-phosphate(2-)  (cytosol)
   Genes: GMD4E_RS19755

17. phosphogluconate dehydrogenase, NAD-dependent (GND2)
   6-Phospho-D-gluconate + Nicotinamide adenine dinucleotide -> Carbon dioxide + Nicotinamide adenine dinucleotide - reduced + D-ribulose 5-phosphate(2-)  (cytosol)
   Genes: GMD4E_RS18720 or GMD4E_RS0111695 or GMD4E_RS15050

18. beta-D-Glucose:NAD+ 1-oxoreductase (GNOX), EC 1.1.1.47
   beta D-glucose + Nicotinamide adenine dinucleotide <-> Gluconolactone + proton + Nicotinamide adenine dinucleotide - reduced  (cytosol)
   Genes: GMD4E_RS19520

19. beta-D-Glucose:NADP+ 1-oxoreductase (GNOXy), EC 1.1.1.47
   beta D-glucose + Nicotinamide adenine dinucleotide phosphate <-> Gluconolactone + proton + Nicotinamide adenine dinucleotide phosphate - reduced  (cytosol)
   Genes: GMD4E_RS19520

20. Phosphopentomutase (PPM), EC 5.4.2.-, 5.4.2.2, 5.4.2.7
   alpha-D-Ribose 1-phosphate <-> alpha-D-Ribose 5-phosphate  (cytosol)
   Genes: GMD4E_RS19730

21. Phosphoribosylpyrophosphate Synthetase (PRPPS), EC 2.7.6.1
   ATP + alpha-D-Ribose 5-phosphate <-> AMP + proton + 5-Phospho-alpha-D-ribose 1-diphosphate  (cytosol)
   Genes: GMD4E_RS13255 or GMD4E_RS15680

22. Ribokinase (RBK), EC 2.7.1.15
   ATP + D-ribose -> ADP + proton + alpha-D-Ribose 5-phosphate  (cytosol)
   Genes: GMD4E_RS16050

23. Xylulokinase (XYLK), EC 2.7.1.17
   ATP + D-xylulose -> ADP + proton + D-xylulose 5-phosphate(2-)  (cytosol)
   Genes: GMD4E_RS13005